IAI1 (PaulineGHG/aucomana): thiamine salvage IV (yeast)
Organism: an organism or community that the file does not name
4 reactions and 5 genes.

1. bifunctional hydroxy-methylpyrimidine kinase and hydroxy-phosphomethylpyrimidine kinase (OHMETPYRKIN-RXN)
   ATP + 4-amino-2-methyl-5-pyrimidinemethanol → H+ + ADP + 4-amino-2-methyl-5-(phosphooxymethyl)pyrimidine  (cytosol)
   Genes: (ECIAI1_2177) or (ECIAI1_2476)

2. bifunctional hydroxy-methylpyrimidine kinase and hydroxy-phosphomethylpyrimidine kinase (PYRIMSYN3-RXN)
   4-amino-2-methyl-5-(phosphooxymethyl)pyrimidine + ATP → 4-amino-2-methyl-5-(diphosphooxymethyl)pyrimidine + ADP  (cytosol)
   Genes: ECIAI1_2177

3. thiamin phosphate synthase (thiamin phosphate pyrophosphorylase) (THI-P-SYN-RXN)
   4-amino-2-methyl-5-(diphosphooxymethyl)pyrimidine + 4-methyl-5-(2-phosphooxyethyl)thiazole + H+ → thiamine phosphate + diphosphate  (cytosol)
   Genes: ECIAI1_4208

4. hydoxyethylthiazole kinase (THIAZOLSYN3-RXN)
   ATP + 5-(2-hydroxyethyl)-4-methylthiazole → H+ + ADP + 4-methyl-5-(2-phosphooxyethyl)thiazole  (cytosol)
   Genes: (ECIAI1_2178) or (ECIAI1_0424)